A KEGG organism pathway
Organism: Alteromonas sp. I4 (Prokaryotes > Bacteria > other Gammaproteobacteria > Alteromonas)
The steps and any description are KEGG's general ones. This genome's genes are matched to them by orthology.
Only part of this genome's gene assignments is listed here.

Genes:
pfkA (AltI4_20630): 6-phosphofructokinase 1 [K00850; EC 2.7.1.11]
ppk (AltI4_33850): polyphosphate kinase [K00937; EC 2.7.4.1]
pnp (AltI4_19880): polyribonucleotide nucleotidyltransferase [K00962; EC 2.7.7.8]
pcnB (AltI4_36490): poly(A) polymerase [K00970; EC 2.7.7.19]
eno (AltI4_11570): enolase 1/2/3 [K01689; EC 4.2.1.11]
rho (AltI4_04140): transcription termination factor Rho [K03628]
recQ (AltI4_40740): ATP-dependent DNA helicase RecQ [K03654; EC 5.6.2.4]
hfq (AltI4_37310): host factor-I protein [K03666]
rhlB (AltI4_04110): ATP-dependent RNA helicase RhlB [K03732; EC 5.6.2.7]
dnaK (AltI4_14940): molecular chaperone DnaK [K04043]
groL_1 (AltI4_12910): chaperonin GroEL [K04077; EC 5.6.1.7]
groL_2 (AltI4_42140): chaperonin GroEL [K04077; EC 5.6.1.7]
deaD (AltI4_06790): ATP-dependent RNA helicase DeaD [K05592; EC 5.6.2.7]
rne (AltI4_24130): ribonuclease E [K08300; EC 3.1.26.12]
rppH (AltI4_06640): putative (di)nucleoside polyphosphate hydrolase [K08311; EC 3.6.1.-]
rhlE (AltI4_33370): ATP-dependent RNA helicase RhlE [K11927; EC 5.6.2.7]
rnr (AltI4_35680): ribonuclease R [K12573; EC 3.1.13.1]

This pathway is RNA degradation - Alteromonas sp. I4.
KEGG pathway alto03018
Class: Genetic Information Processing > Folding, sorting and degradation
